beta-Lactam resistance - Escherichia coli O7:K1 IAI39 (ExPEC)
KEGG pathway ect01501
Organism: Escherichia coli O7:K1 IAI39 (ExPEC) (Prokaryotes > Bacteria > Enterobacteria > Escherichia)
Derived from the reference map by orthology, which does not show that the pathway is active here.
Class: Human Diseases > Drug resistance: antimicrobial

[Interactions and regulation (reference wiring, genes placed by orthology)]
ompF/ECIAI39_1091 [ompF] activates beta-Lactam antibiotics.
beta-Lactam antibiotics inhibits mrcA, mrdA, ftsI and the complex of ECIAI39_1638 [acrB] + acrA/ECIAI39_1633 [acrA] + tolC/ECIAI39_1639 [oprM].
beta-Lactam antibiotics indirectly activates ampG and oppA group (oppA, mppA, oppB, oppC, oppD, oppF).
oppA group indirectly activates nagZ.
ampG indirectly activates nagZ.
ompC activates beta-Lactam antibiotics.
ampC inhibits beta-Lactam antibiotics.

[Genes]
ECIAI39_1091: Outer membrane protein N precursor (porin) [K09476]
ompF (ECIAI39_2218): outer membrane porin 1a (Ia;b;F) [K09476]
ompC (ECIAI39_2352): outer membrane porin protein C [K09475]
ampG (ECIAI39_0240): muropeptide transporter [K08218]
nagZ (ECIAI39_2053): beta N-acetyl-glucosaminidase [K01207; EC 3.2.1.52]
ampC (ECIAI39_4617): beta-lactamase/D-alanine carboxypeptidase [K01467; EC 3.5.2.6]
oppA (ECIAI39_1578): oligopeptide transporter subunit; periplasmic-binding component of ABC superfamily [K15580]
mppA (ECIAI39_1679): murein tripeptide (L-ala-gamma-D-glutamyl-meso-DAP) transporter subunit; periplasmic-binding component of ABC superfamily [K15580]
oppB (ECIAI39_1579): oligopeptide transporter subunit; membrane component of ABC superfamily [K15581]
oppC (ECIAI39_1580): oligopeptide transporter subunit; membrane component of ABC superfamily [K15582]
oppD (ECIAI39_1581): oligopeptide transporter subunit; ATP-binding component of ABC superfamily [K15583]
oppF (ECIAI39_1582): oligopeptide transporter subunit; ATP-binding component of ABC superfamily [K10823]
ECIAI39_0416: conserved hypothetical protein [K18148]
acrA (ECIAI39_0208): multidrug efflux system [K03585]
ECIAI39_1633: Putative efflux protein, membrane fusion (MFP) family precursor [K03585]
ECIAI39_1638: Putative efflux pump (Putative multidrug-efflux transport protein) [K18138]
ECIAI39_1639: putative outer membrane channel protein of an efflux system [K18139]
tolC (ECIAI39_3532): transport channel [K12340]
mrcA (ECIAI39_3874): fused penicillin-binding protein 1a: murein transglycosylase; murein transpeptidase [K05366; EC 2.4.99.28, 3.4.16.4]
mrdA (ECIAI39_0610): transpeptidase involved in peptidoglycan synthesis (penicillin-binding protein 2) [K05515; EC 3.4.16.4]
ftsI (ECIAI39_0087): transpeptidase involved in septal peptidoglycan synthesis (penicillin-binding protein 3) [K03587; EC 3.4.16.4]
